m9-EX_glc_e:7.44Context_Model (extrevaro/e-merlin): Threonine and Lysine Metabolism
Organism: Pseudomonas putida KT2440
15 reactions and 19 genes.
The model file names no subsystems; reactions are grouped by the subsystem or pathway that their identifiers have in BiGG, VMH, KEGG or MetaCyc, so a group may be only a fragment of its pathway.

1. Aspartate kinase, EC 2.7.2.4
   L-Aspartate + ATP C10H12N5O13P3 <=> 4-Phospho-L-aspartate + ADP C10H12N5O10P2  (cytosol)
   Genes: PP_4473

2. Aspartate-semialdehyde dehydrogenase, EC 1.2.1.11
   L-Aspartate 4-semialdehyde + NADP+ + Phosphate <=> 4-Phospho-L-aspartate + H+ + NADPH  (cytosol)
   Genes: PP_1989

3. Homoserine dehydrogenase (NADPH), EC 1.1.1.3
   L-Homoserine + NADP+ <=> L-Aspartate 4-semialdehyde + H+ + NADPH  (cytosol)
   Genes: PP_0664 or PP_1470

4. Dihydrodipicolinate synthase
   L-Aspartate 4-semialdehyde + Pyruvate => 2,3-Dihydrodipicolinate + 2 H2O + H+  (cytosol)
   Genes: PP_1237

5. Dihydrodipicolinate reductase (NADPH), EC 1.3.1.26
   2,3-Dihydrodipicolinate + H+ + NADPH => NADP+ + 2,3,4,5-Tetrahydrodipicolinate  (cytosol)
   Genes: PP_4725

6. Tetrahydrodipicolinate succinylase, EC 2.3.1.117
   H2O + Succinyl-CoA + 2,3,4,5-Tetrahydrodipicolinate => CoA + N-Succinyl-2-L-amino-6-oxoheptanedioate  (cytosol)
   Genes: PP_1530

7. Succinyldiaminopimelate transaminase, EC 2.6.1.17
   2-Oxoglutarate + N-Succinyl-LL-2,6-diaminoheptanedioate <=> L-Glutamate + N-Succinyl-2-L-amino-6-oxoheptanedioate  (cytosol)
   Genes: PP_1588 or PP_4481

8. Succinyl-diaminopimelate desuccinylase, EC 3.5.1.18
   H2O + N-Succinyl-LL-2,6-diaminoheptanedioate => LL-2,6-Diaminoheptanedioate + Succinate  (cytosol)
   Genes: PP_1525

9. Diaminopimelate epimerase, EC 5.1.1.7
   LL-2,6-Diaminoheptanedioate <=> Meso-2,6-Diaminoheptanedioate  (cytosol)
   Genes: PP_3790 or PP_5228

10. Diaminopimelate decarboxylase, EC 4.1.1.20
   Meso-2,6-Diaminoheptanedioate + H+ => CO2 + L-Lysine  (cytosol)
   Genes: PP_2077 or PP_5227

11. Lysine decarboxylase, EC 4.1.1.18
   H+ + L-Lysine => 1,5-Diaminopentane + CO2  (cytosol)
   Genes: PP_4140

12. L-allo-Threonine Aldolase
   L-Allo-threonine <=> Acetaldehyde + Glycine  (cytosol)
   Genes: PP_0321

13. Threonine aldolase, EC 4.1.2.48, 4.1.2.5
   L-Threonine <=> Acetaldehyde + Glycine  (cytosol)
   Genes: PP_0321

14. Threonine synthase, EC 4.2.3.1
   H2O + O-Phospho-L-homoserine => Phosphate + L-Threonine  (cytosol)
   Genes: PP_0662 or PP_1471

15. L-allo-threonine dehydrogenase, EC 1.1.1.381
   L-Allo-threonine + NADP+ <=> L-2-Amino-3-oxobutanoate + H+ + NADPH  (cytosol)
   Genes: PP_4862